A KEGG organism pathway
Organism: Vibrio vulnificus MO6-24/O (Prokaryotes > Bacteria > other Gammaproteobacteria > Vibrio)
Derived from the reference map by orthology, which does not show that the pathway is active here.
Only part of this genome's gene assignments is listed here.

Reactions:
* Succinate + Quinone => Fumarate + Hydroquinone. Quinone + Succinate <=> Hydroquinone + Fumarate (R02164, EC 1.3.5.1). Catalysed by succinate dehydrogenase flavoprotein subunit: VVMO6_02197; succinate dehydrogenase iron-sulfur subunit: VVMO6_02196; succinate dehydrogenase cytochrome b subunit: VVMO6_02199; succinate dehydrogenase membrane anchor subunit: VVMO6_02198; succinate dehydrogenase flavoprotein subunit: VVMO6_00219; succinate dehydrogenase iron-sulfur subunit: VVMO6_00218; succinate dehydrogenase subunit C: VVMO6_00217; succinate dehydrogenase subunit D: VVMO6_00216.

Other genes on the map:
* VVMO6_01523: cytochrome c oxidase subunit CcoN [K00404; EC 7.1.1.9]
* VVMO6_01521: cytochrome c oxidase subunit CcoQ [K00407]
* VVMO6_02595: ubiquinol-cytochrome C reductase iron-sulfur subunit [K00411; EC 7.1.1.8]
* VVMO6_01029: cytochrome d ubiquinol oxidase subunit I [K00425; EC 7.1.1.7]
* VVMO6_01030: cytochrome d ubiquinol oxidase subunit II [K00426; EC 7.1.1.7]
* VVMO6_02467: polyphosphate kinase [K00937; EC 2.7.4.1]
* VVMO6_02703: inorganic pyrophosphatase [K01507; EC 3.6.1.1]
* VVMO6_00006: ATP synthase A chain [K02108]
* VVMO6_00008: ATP synthase B chain [K02109]
* VVMO6_00007: ATP synthase C chain [K02110]
* VVMO6_00010: ATP synthase alpha chain [K02111; EC 7.1.2.2, 7.2.2.1]
* VVMO6_00012: ATP synthase beta chain [K02112; EC 7.1.2.2, 7.2.2.1]
* VVMO6_04019: heme O synthase protoheme IX farnesyltransferase COX10-CtaB [K02257; EC 2.5.1.141]
* VVMO6_04020: heme A synthase cytochrome oxidase biogenesis protein Cox15-CtaA [K02259; EC 1.17.99.9]
* VVMO6_04026: cytochrome c oxidase polypeptide I [K02274; EC 7.1.1.9]
* VVMO6_04027: cytochrome c oxidase polypeptide II [K02275; EC 7.1.1.9]
* VVMO6_04024: cytochrome c oxidase polypeptide III [K02276; EC 7.1.1.9]
* VVMO6_00947: NADH dehydrogenase [K03885; EC 1.6.5.9]
* VVMO6_01833: manganese-dependent inorganic pyrophosphatase [K15986; EC 3.6.1.1]
* VVMO6_02458: hypothetical protein [K22468; EC 2.7.4.34]

Name of this pathway: Oxidative phosphorylation - Vibrio vulnificus MO6-24/O
KEGG pathway vvm00190
Class: Metabolism > Energy metabolism

Modules complete in this genome:
* Fumarate reductase, prokaryotes (M00150)
* Cytochrome c oxidase, cbb3-type (M00156)
* Succinate dehydrogenase, prokaryotes (M00149)
* Cytochrome bc1 complex respiratory unit (M00151)
* Cytochrome c oxidase, prokaryotes (M00155)
* F-type ATPase, prokaryotes and chloroplasts (M00157)
